A KEGG organism pathway
Organism: Phaeobacter sp. LSS9 (Prokaryotes > Bacteria > Alphaproteobacteria > Phaeobacter)
The steps and any description are KEGG's general ones. This genome's genes are matched to them by orthology.

Reactions:
  D-Glucose 1-phosphate => UDP-glucose. UTP + D-Glucose 1-phosphate <=> Diphosphate + UDP-glucose (R00289, EC 2.7.7.9). Catalysed by UTP--glucose-1-phosphate uridylyltransferase: galU (D1820_12210).
  D-Glucose 1-phosphate <=> D-Glucose 6-phosphate (R08639, EC 5.4.2.2). Catalysed by phosphomannomutase / phosphoglucomutase: D1820_07065.
  D-Glucose => D-Glucose 6-phosphate. ATP + D-Glucose <=> ADP + D-Glucose 6-phosphate (R00299, EC 2.7.1.2). Catalysed by glucokinase: D1820_15820.
  D-Glucose 6-phosphate <=> D-Fructose 6-phosphate (R00771, EC 5.3.1.9). Catalysed by glucose-6-phosphate isomerase: D1820_08690.
  Cellobiose => D-Glucose. Cellobiose + H2O <=> 2 D-Glucose (R00306, EC 3.2.1.21). Catalysed by beta-glucosidase: D1820_16995.
  Cellodextrin => Cellobiose + D-Glucose. Cellodextrin + (n-2) H2O <=> (n-2) D-Glucose + Cellobiose (R02887, EC 3.2.1.21). Catalysed by beta-glucosidase: D1820_16995.
  Maltose => D-Glucose. Maltose + H2O <=> 2 D-Glucose (R00028, EC 3.2.1.20). Catalysed by alpha-glucosidase: D1820_17020.
  Sucrose => D-Glucose + D-Fructose. Sucrose + H2O <=> D-Fructose + D-Glucose (R00801, EC 3.2.1.20). Catalysed by alpha-glucosidase: D1820_17020.
  D-Fructose => D-Fructose 6-phosphate. ATP + D-Fructose <=> ADP + D-Fructose 6-phosphate (R00760, EC 2.7.1.4). Catalysed by fructokinase: D1820_08715.
  beta-D-Glucoside => D-Glucose. beta-D-Glucoside + H2O <=> D-Glucose + ROH (R03527, EC 3.2.1.21). Catalysed by beta-glucosidase: D1820_16995.

Name of this pathway: Starch and sucrose metabolism - Phaeobacter sp. LSS9
KEGG pathway phq00500
Class: Metabolism > Carbohydrate metabolism
